Model Exported from COBRA Toolbox (emilpaulitz/PCM): MetaCyc:zeaxanthin biosynthesis
Organism: an organism or community that the file does not name
4 reactions and 2 genes.

reaction | equation | compartment | EC | gene rule | PMID
R07558_EXP_1: beta-carotene,reduced ferredoxin [iron-sulfur] cluster:oxygen 3-oxidoreductase | O2, oxygen + 2 H+, proton + 2 Reduced ferredoxin + beta-Carotene → H2O, water + 2 Oxidized ferredoxin + beta-Cryptoxanthin | chloroplast | 1.14.15.24 | ATAre_1_4G32330 | -
R07559_EXP_1: beta-cryptoxanthin,reduced ferredoxin [iron-sulfur] cluster:oxygen 3-oxidoreductase | O2, oxygen + 2 H+, proton + 2 Reduced ferredoxin + beta-Cryptoxanthin → H2O, water + 2 Oxidized ferredoxin + Zeaxanthin | chloroplast | 1.14.15.24 | ATAre_1_4G32330 | -
R07559_EXP_2: beta-cryptoxanthin,reduced ferredoxin [iron-sulfur] cluster:oxygen 3-oxidoreductase | O2, oxygen + 2 H+, proton + 2 Reduced ferredoxin + beta-Cryptoxanthin → H2O, water + 2 Oxidized ferredoxin + Zeaxanthin | chloroplast | 1.14.15.24 | ATAre_1_5G50510 | -
R07558_EXP_2: beta-carotene,reduced ferredoxin [iron-sulfur] cluster:oxygen 3-oxidoreductase | O2, oxygen + 2 H+, proton + 2 Reduced ferredoxin + beta-Carotene → H2O, water + 2 Oxidized ferredoxin + beta-Cryptoxanthin | chloroplast | 1.14.15.24 | ATAre_1_5G50510 | -